Exchange/demand reaction in Escherichia coli DH1
Subsystem of AGORA2 Escherichia coli DH1, a genome-scale metabolic model of Escherichia coli DH1, version 2.01. It holds 583 reactions and 110 genes.

reaction | equation | compartment | EC | gene rule | PMID
DM_atp_c_: Demand for ATP, Cytosolic | ATP + H2O => ADP + H+ + phosphate | cytosol | - | - | -
dreplication: DNA replication | => DNA replication | cytosol | - | unknown genes and ECDH1ME8569_RS12450 and ECDH1ME8569_RS15550 and unknown gene and (ECDH1ME8569_RS19065 or WP_000059111.1) and ECDH1ME8569_RS19060 and unknown gene and ECDH1ME8569_RS05545 and ECDH1ME8569_RS03235 and unknown genes and ECDH1ME8569_RS20255 and ECDH1ME8569_RS20915 and ECDH1ME8569_RS15495 and (WP_001281284.1 or ECDH1ME8569_RS11515) and ECDH1ME8569_RS19630 and ECDH1ME8569_RS00930 and ECDH1ME8569_RS02425 and ECDH1ME8569_RS06500 and (WP_000918827.1 or ECDH1ME8569_RS15750) and unknown gene and (WP_000072067.1 or ECDH1ME8569_RS19050) | -
pbiosynthesis: Protein biosynthesis | => Protein biosynthesis | cytosol | - | ECDH1ME8569_RS00110 and ECDH1ME8569_RS00125 and unknown gene and ECDH1ME8569_RS18705 and ECDH1ME8569_RS21665 and ECDH1ME8569_RS16995 and ECDH1ME8569_RS20510 and ECDH1ME8569_RS04725 and ECDH1ME8569_RS08830 and ECDH1ME8569_RS16565 and ECDH1ME8569_RS19070 and ECDH1ME8569_RS16235 and ECDH1ME8569_RS16985 and ECDH1ME8569_RS09695 and ECDH1ME8569_RS17005 and (ECDH1ME8569_RS21290 or ECDH1ME8569_RS14855) and ECDH1ME8569_RS16970 and ECDH1ME8569_RS16920 and unknown gene and ECDH1ME8569_RS17135 and ECDH1ME8569_RS08820 and (ECDH1ME8569_RS20260 or ECDH1ME8569_RS01535) and ECDH1ME8569_RS16935 and unknown gene and ECDH1ME8569_RS16990 and ECDH1ME8569_RS16910 and ECDH1ME8569_RS16940 and ECDH1ME8569_RS08415 and ECDH1ME8569_RS20515 and ECDH1ME8569_RS13860 and ECDH1ME8569_RS15745 and ECDH1ME8569_RS08845 and ECDH1ME8569_RS16570 and ECDH1ME8569_RS02695 and ECDH1ME8569_RS18295 and ECDH1ME8569_RS10895 and ECDH1ME8569_RS17010 and (ECDH1ME8569_RS16925 or ECDH1ME8569_RS01530) and ECDH1ME8569_RS18290 and ECDH1ME8569_RS00950 and ECDH1ME8569_RS16960 and ECDH1ME8569_RS18700 and ECDH1ME8569_RS16950 and ECDH1ME8569_RS16955 and ECDH1ME8569_RS17015 and ECDH1ME8569_RS04535 and ECDH1ME8569_RS16900 and ECDH1ME8569_RS21675 and unknown gene and ECDH1ME8569_RS08815 and ECDH1ME8569_RS16980 and ECDH1ME8569_RS13445 and ECDH1ME8569_RS17140 and ECDH1ME8569_RS21680 and ECDH1ME8569_RS17025 and ECDH1ME8569_RS12385 and ECDH1ME8569_RS21950 and ECDH1ME8569_RS17020 and ECDH1ME8569_RS13430 and ECDH1ME8569_RS16945 and ECDH1ME8569_RS09645 and ECDH1ME8569_RS00855 and ECDH1ME8569_RS17030 and ECDH1ME8569_RS16975 and ECDH1ME8569_RS16335 and ECDH1ME8569_RS16915 and ECDH1ME8569_RS12940 and ECDH1ME8569_RS03245 and ECDH1ME8569_RS20520 and ECDH1ME8569_RS16340 and ECDH1ME8569_RS05495 and ECDH1ME8569_RS17000 and ECDH1ME8569_RS17355 and ECDH1ME8569_RS16965 and ECDH1ME8569_RS08835 and (ECDH1ME8569_RS16865 or WP_000004473.1) and ECDH1ME8569_RS17035 | -
rtranscription: RNA transcription | => RNA transcription | cytosol | - | unknown genes and ECDH1ME8569_RS20525 and ECDH1ME8569_RS16905 and (WP_001031057.1 or ECDH1ME8569_RS16255) and ECDH1ME8569_RS20530 and ECDH1ME8569_RS12000 and unknown gene and ECDH1ME8569_RS15700 and ECDH1ME8569_RS13220 and (ECDH1ME8569_RS19075 or WP_000239730.1) and (WP_000437376.1 or ECDH1ME8569_RS15755) and ECDH1ME8569_RS13435 | -
Boundary reactions, cytosol, leaves the system: 4-Hydroxy-benzyl alcohol; 5-deoxyribose; 5-Methylthio-D-ribose; S-Adenosyl-4-methylthio-2-oxobutanoate; glycolaldehyde; Hydroquinone; Sodium; Biotin; 5-Deoxyadenosine; glycine betaine; KDO(2)-lipid IV(A) with laurate; [ThiS protein].
Boundary reactions, extracellular space, both ways: 1,5-Diaminopentane; 1-hydroxy S-ibuprofen; 1-hydroxy S-ibuprofen-glucuronide; 1-OH-midazolam-glucuronide; 1-OH-midazolam; 2-Dehydro-3-deoxy-D-gluconate; 2-Demethylmenaquinone 8; 2-hydroxy-atorvastatin-acid / ortho-hydroxy-atorvastatin acid; 2-hydroxy-atorvastatin-acyl-glucuronide; 2-hydroxy-atorvastatin-lactone / ortho-hydroxy-atorvastatin lactone; 2-hydroxy-atorvastatin-lactone-glucuronide; 2-hydroxy-S-ibuprofen; 2-hydroxy S-ibuprofen-glucuronide; 2-Oxobutanoate; 2-Hydroxycarbamazepine; 2-Hydroxy Carbamazepine Glucuronide; 2-Hydroxymetronidazole; 2-Hydroxymetronidazole Glucuronide; L-dopa; 3-hydroxy S-ibuprofen; 3-hydroxy S-ibuprofen-glucuronide; 3-methoxy-acetaminophen; 3-Hydroxycarbamazepine; 3-Hydroxy Carbamazepine Glucuronide; 3-Hydroxydesloratadine; 3-Hydroxydesloratadine Glucuronide; 3-Hydroxy N-Desethylamiodarone (3-Hydroxy_MDEA) (M8); 3-Hydroxy N-Desethylamiodarone Glucuronide (3-Hydroxy_MDEA_Glc) (M15); 3-Hydroxymorphinan; 3-Hydroxymorphinan O-Glucuronide; 4-Aminobutanoate; 4-Aminobenzoate; 4-Dehydroxytempol; 4-Dehydroxytempol 1-O-Glucuronide; 4-OH-midazolam-glucuronide; (4-hydroxyphenyl)acetaldehyde; 4-Hydroxydiclofenac; 4-Hydroxydiclofenac Glucuronide; 4-Hydroxybenzyl Ketoprofen; 4-Hydroxybenzyl Ketoprofen Glucuronide; 4-Hydroxy Levamisole (M1); 4-Hydroxy Levamisole Glucuronide; 4-Hydroxymethamphetamine; 4-Hydroxymethamphetamine Glucuronide; 4-Hydroxypropanolol; 4-Hydroxypropranolol Glucuronide; 4-Hydroxytriazolam; 4-Hydroxy Triazolam Glucuronide; 4-Hydroxyvoriconazole; 4-Hydroxyvoriconazole Glucuronide; 4-OH-midazolam; 5-Aminosalicylic Acid (Mesalamine); 5-Fluorouracil; 5-Methylthioadenosine; 5-Methyltetrahydrofolate; 5-Hydroxy-Sulfapyridine; 5-Hydroxy-Sulfapyridine-O-Glucuronide; 5-hydroxy-fluvastatin; 5-hydroxy-fluvastatin-glucuronide; 6-beta-OH-gliclazide; 6-beta-OH-gliclazide-glucuronide; 6-hydroxy-fluvastatin; 6-hydroxy-fluvastatin-glucuronide; 7-Aminoclonazepam; 7-beta-OH-gliclazide; 7-beta-OH-gliclazide-glucuronide; 7-Dehydrochenodeoxycholate; 3alpha,12alpha-Dihydroxy-7-oxo-5beta-cholanate; 7-hydroxy-Efavirenz; 7-hydroxy-Efavirenz Glucuronide; 8,14-Dihydroxyefavirenz; 8,14-Dihydroxyefavirenz Glucuronide; 8-hydroxy-Efavirenz; 8-hydroxy-Efavirenz Glucuronide; chenodeoxycholate; L-cysteate(1-); N-Hydroxylated Phenacetin; N-Hydroxylated Phenacetin Glucuronide; R-6-Hydroxywarfarin; R-6-Hydroxywarfarin Glucuronate; R-7-Hydroxywarfarin; R-7-Hydroxy Warfarin Glucuronate; R-8-Hydroxywarfarin; R-8-Hydroxywarfarin Glucuronate; S-4-Hydroxywarfarin; S-4-Hydroxywarfarin Glucuronate; S-6-Hydroxywarfarin; S-6-Hydroxywarfarin Glucuronate; Acetate; N-Acetyl-5-Aminosalicylic Acid; Acetyl 4-Aminobenzoylglycine; Acetyl 4-Aminobenzoylglycine Glucuronide; Acetoacetate; Acetaldehyde; N-acetyl-D-glucosamine; N-Acetylisoniazid; acetaminophen/ paracetamol; Acetaminophen Glucuronide; Acetaminophen glucuronide; Adenosine; Adenosylcobalamin; 2-Oxoglutarate; D-alanine; L-alanine; L-alanyl-L-aspartate; L-alanyl-L-glutamine; L-alanyl-L-glutamate; L-alanylglycine; L-alanyl-L-histidine; L-alanyl-L-leucine; L-alanyl-L-threonine; Allantoin; 4-Hydroxyalprazolam; 4-Hydroxyalprazolam Glucuronide; Alpha-Hydroxyalprazolam; Alpha-Hydroxyalprazolam Glucuronide; Desmethylalfentanil (AM14); Desmethylalfentanil Glucuronide (AM14 Glucuronide); AM1c (cyclosporine); AM1c-glucuronide (cyclosporine); N-(4-Hydroxyphenyl)Propanamide (AM5); N-(4-Hydroxyphenyl)Propanamide Glucuronide (AM5 Glucuronide); Desmethylnoralfentanil (AM6); Desmethylnoralfentanil Glucuronide (AM6 Glucuronide); Amiodarone; Carboxylamiodarone (M12); Carboxylamiodarone Glucuronide (M19); Amiodarone Glucuronide (M16); 4-Aminobenzoylglycine; 4-Aminobenzoylglycine Glucuronide; Oxidation Product Of M3 M6; Amantadine M6 Glucuronide; 7-Amino Nitrozepam; L-arabinose; Arbutin; L-arginine; L-asparagine; arsenite; arsenate; L-aspartate; atorvastatin-acid; atorvastatin-acyl-glucuronide / G2; atorvastatin-ether-glucuronide -G1; atorvastatin-lactone; atorvastatin-lactone-ether-glucuronide / G3; (Bis-(P-Hydroxyphenyl)-Pyridyl-2-Methane; Bis-(P-Hydroxy-Phenyl)-Pyridyl-2-Methane Glucuronide; BILR 355; BILR M10; BILR M12.
Boundary reactions, extracellular space, both ways: BILR M14; BILR M15; BILR M16; BILR M7; Bosentan; Bosentan Glucuronide; Biotin; Butyrate; butanesulfonate; benzoate; Benzoic Acid Glucuronide; Benzamide; calcium(2+); S-carboxy ibuprofen; S-carboxy ibuprofen glucuronide; Cob(I)alamin; Cob(II)alamin; Carbamazepine; Carbamazepine Glucuronide; Cadmium; CD6168; CD6168 Glucuronide; L-cysteinylglycine; Chloramphenicol; Chloramphenicol 3-Glucuronide; Choline; Cholate; Citrate; Chloride; Celecoxib; Carboxycelecoxib; Carboxycelecoxib Glucuronide; Celecoxib Glucuronide; Clopidogrel Carboxylic Acid; Clopidogrel Acyl-Beta-D-Glucuronide; Carbon dioxide; Co2+; L-Carnitine; cerivastatin-M1; cerivastatin-M23; cytosine; crotonobetaine; Cu2+; cerivastatin-M1-glucuronide; cerivastatin-M23-glucuronide; Cyanate; Cytidine; Clonazepam; Deaminated Amiodarone (M5); Deaminated Amiodarone Glucuronide (M14); 2-deoxyadenosine; Diclofenac; Diclofenac Acyl Glucuronide; deoxycholic acid; Deoxycytidine; Di-N-Desethylamiodarone (DDEA); Di-N-Desethylamiodarone Glucuronide Conjugate (DDEA_Glc); Desmethylastemizole; Desmethylastemozole Glucuronide; Gemcitabine; 2,2-Difluorodeoxyuridine; glycochenodeoxycholate; Deoxyguanosine; 2,3-dihydroxicinnamic acid; 3-(2,3-Dihydroxyphenyl)propanoate; Digoxin; Digoxin 16-Glucuronide; Deoxyinosine; Deleobuvir; Deleobuvir Glucuronide; Dimethylamine; Dimethyl sulfide; Dimethyl sulfoxide; 5-O-Desmethyl Donepezil; 6-O-Desmethyldonepezil; Donepezil Metabolite M11; Donepezil Metabolite M12; Donepezil Metabolite M13; Donepezil Metabolite M14; Donepezil Metabolite M9; Etravarine Dihydroxylated (M4, M5, M6); Etravarine Dihydroxylated Glucuronide; Dihydroxyvoriconazole; Dihydroxyvoriconazole Glucuronide; Dopamine; 2-deoxy-D-ribose; Deoxyuridine; Dextrorphan; Dextrorphan O-Glucuronide; Efavirenz; Efavirenz Glucuronide; Eltrombopag; Eltrombopag Glucuronide (M2); Eltrombopag M3 (Glucuronide Conjugate); Eltrombopag M4 (Glucuronide Conjugate); Estradiol c; 17beta-estradiol 3-glucosiduronic acid; Estriol c; 16-Glucuronide-estriol; Estrone cytosol; estrone 3-glucosiduronic acid; Ethanolamine; ethanesulfonate; Ethanol; Ezetimibe; Ezetimibe Glucuronide; formaldehyde; 5-Fluorocytosine; Fe2+; Fe3+; Ferrichrome; Folate; Formate; D-Fructose; D-Fructuronate; L-Fucose 1-phosphate; Fumarate; fluvastatin; fluvstatin-glucuronide; des-isopropyl-dihydro-fluvastatin-tetranor; des-isopropyl-dihydro-fluvastatin-tetranor-glucuronide; D-Glucose 6-phosphate; D-Galactose; D-Galactarate; D-Galactonate; galactitol; D-Galacturonate; D-Glucosamine; gamma-butyrobetaine; glycocholate; glucuronide-conjugate of 3-methoxy-acetaminophen; D-glucose; D-gluconate; D-glucarate(2-); D-glucuronate; L-glutamine; Galantamine; Galantamine Glucuronide; L-glutamate; Glycine; Glycyl-L-asparagine; Glycyl-L-aspartate; glycine betaine; Glycerol; Glycerol 3-phosphate; glycolate; Gly-Cys; Glycyl-L-glutamine; Glycyl-L-glutamate; Glycylleucine.
Boundary reactions, extracellular space, both ways: Glycyl-L-methionine; Glycylphenylalanine; Glycylproline; Glycyl-L-tyrosine; Gemfibrozil; Gemfibrozil 1-O-Beta-Glucuronide; Gemfibrozil M1 (4-Ring Hydroxylated Metabolite); Gemfibrozil M2 (Benzyl Alcohol Metabolite); Gemfibrozil M3 (Benzoic Acid Metabolite); M3 Glucuronide; M2 Glucuronide; M1 Glucuronide; Guanosine; glucuronide-thiomethyl-acetaminophen conjugate; proton; Hydrogen; Water; Hexadecanoate (n-C16:0); hexanesulfonate; Hg2+; L-histidine; Hesperetin; Hesperetin 3,7-Diglucuronide; Hesperetin 3-O-Glucuronide (Aglycone Of Hesperidin); Hesperetin 3-O-Sulfate; Hesperetin 3-O-Glucuronide 7-Sulfate; Hesperetin 7-O-Glucuronide (Aglycone Of Hesperidin); Hesperetin 7-O-Sulfate; Hesperetin 7-O-Glucuronide 3-Sulfate; Hypoxanthine; ibuprofen-S; ibuprofen acyl glucuronide; L-Idonate; L-isoleucine; Indomethacin; Indomethacin Glucuronide; indole-3-acetate; Indole; Inosine; Indinavir; Indanyl Glucuronide M1; Isethionic acid; Isoniazid; Isosorbide 5-Mononitrate; Isosorbide 5-Mononitrate 2-Beta-D-Glucuronide; potassium; Ketoprofen (2-(3-Benzoylphenyl)Propionic Acid); Ketoprofen Glucuronide; D-lactate; L-lactate; Lactulose; Lactose; L-leucine; Losartan-E3174/ losartan-M6; Losartan; Losartan-N1-glucuronide; Losartan-M4 (glucuronide derivative); Losartan-N2-glucuronide / Losartan-M7; L-lysine; L-malate; Maltose; Maltohexaose; maltotriose; D-Mannose; D-Mannose 6-phosphate; mannotriose (beta-1,4); Midazolam; Midazolam Glucuronide; Midazolam-Glucuronide; Melibiose; methanol; D-Methionine; L-methionine; L-methionyl-L-alanine; L-methionine-R-sulfoxide; L-Methionine Sulfoxide; magnesium; Misonidazole; Misonidazole Glucuronide; Mn2+; D-Mannitol; 3-(n-Morpholino)Propanesulfonic Acid; Menaquinone 7; Menaquinone 8; Morphine; Morphine 3-Glucuronide; Morphine 6-Glucuronide; methanesulfonate; Metronidazole; Metronidazole Beta-D-Glucuronide; Sodium; Nicotinate; Nicotinamide; Nitrosochloramphenicol; Ammonium; NMN; Nitrite; Nitrate; Nisoldipine (M5); Nisoldipine (M5) Glucuronide; Norverapamil; Norverapamil Glucuronide; Nitrazepam, Benzalin, Neozepam; O2; octadecanoate (n-C18:0); O-Desmethylepigalantamine; O-Desmethylepigalantamine Glucuronide; O-Desmethylgalantamine; O-Desmethylgalantamine Glucuronide; Etravarine Monohydroxylated (M1, M2, M3); Etravarine Monohydroxylated Glucuronide (M7); P-Hydroxyphenobarbital; Phenobarbital O-Glucuronide; Ornithine; oxalate(2-); phenylacetate; Lead; p-Cresol; L-phenylalanine; Protoheme; p-hydroxyphenylpropionic acid; 3-(3-Hydroxyphenyl)Propionate Glucuronide; Phenacetin Glucuronide; hydrogenphosphate; Pimelate; (R)-Pantothenate; Propionate; Diphosphate; Phenylpropanoate; L-proline; Probenecid; Probenecid Acyl Beta-D-Glucuronide; Prontosil; Prontosil Glucuronide; Propranolol; Propranolol Glucuronide; Paroxetine Mi; Paroxetine Mii; Paroxetine Mii Glucuronide; Paroxetine Mi Glucuronide; Putrescine; pitavastatin; pitavastatin-glucuronide; pravastatin; pravastatin glucuronide; Pyridoxamine; Pyridoxal; Pyridoxine; R406; Lactam N-Glucuronide Of R406.
Boundary reactions, extracellular space, both ways: R529; Glucuronide R529; R788 (Fostamatinib); Regorafenib; regorafenib-N-ß-glucuronide; Repaglinide; Repaglinide Acyl-Beta-D-Glucuronide; D-ribose; Riboflavin; L-Rhamnose; SKF 104557 (N-Despropyl Ropinirole); SKF 104557 Carbamyl Glucuronide; SKF 96990; SKF 96990 Glucuronide; Hydroxy Ropinirole; SKF 89124 Glucuronide; rosuvastatin; rosuvastatin-glucuronide; Salicin; Sb-611855 (Intermediate Of M3); Sb_Y (Intermediate Of M4); D-glucitol; SCH 488128; SCH 57871; SCH 57871 Glucuronide; selenate; selenite; D-serine; L-serine; Nw 1689 (N-Dealkylated Safinamide); Nw 1689 Acyl Glucuronide; Sulfathiazole; Sulfathiazole Glucuronide; Siroheme; simvastatin-acyl-glucuronide; 2-Sulfamoylacetylphenol; 2-Sulfamoylacetylphenol Glucuronide; simvastatin dihydroxy acid form; SN-38; SN38 glucuronide; sulfate; Spermidine; Sulfinpyrazone; Sulfinpyrazone Glucuronide; Sulfinpyrazone Sulfone; Sulfinpyrazone Sulfone Glucuronide; Sitagliptin; Sitagliptin M3 (Ether Glucuronide Conjugate Of A Hydroxylated Derivative); Sitagliptin M4 (N-Carbomyl Glucuronide Conjugate); Stachyose; Succinate; Sucrose; sulfoacetate; D-Tagaturonate; N-(2-Methyl-3-Chlorophenyl)-Anthranilic Acid; Taurine; taurocholate; taurochenodeoxycholate; Taurodeoxycholic acid; Troglitazone; Troglitazone Glucuronide; 5,6,7,8-Tetrahydrofolate; Thiamin; L-threonine; thiomethyl-sulphoxide-conjugate-acetaminophen; Thymidine; Tolfenamic Acid; Tolfenamic Acid 1A; Tolfenamic Acid 1B; Tolfenamic Acid 1X; Tolfenamic Acid 2; Tolfenamic Acid 2A; Tolfenamic Acid 3; Tolfenamic Acid 4; N-(2-Hydroxymethyl-3-Chlorophenyl)-Anthranilic Acid; N-(2-Hydroxymethyl-3-Chloro-4-Hydroxyphenyl)-Anthranilic Acid; N-(2-Formyl-3-Chlorophenyl) Anthranilic Acid; N-(2-Methyl-3- Chloro-4-Hydroxyphenyl)-Anthranilic Acid; Tolfenamic Acid M4A; N-(2-Methyl-3-Chloro-5-Hydroxyphenyl)-Anthranilic Acid; Tolfenamic Acid M5A; Tolfenamic Acid M5B; N-(2-Carboxy-3-Chlorophenyl)-Anthranilic Acid; N-(2-Methyl-3-Chloro-4-Metoxyphenyl)-Anthranilic Acid; Telmisartan; Telmisartan Glucuronide; trimethylamine; thiomethyl-conjugate-acetaminophen; Trimethylamine N-oxide; Tolcapone; Tolcapone N-Acetyl Amino Metabolite; Tolcapone N-Acetyl Amino Glucuronide; Tolcapone Amine Derivative; Tolcapone Amine Glucuronide; Tolcapone 3-Beta-D-Glucuronide; Tempol 1-O-Glucuronide And 4-O-Glucoside; Tempol 4-O-Glucoside; Tempol 4-O-Glucuronide; Tempol Hydroxylamine; Trehalose; L-tryptophan; thiomethyl-sulphoxide-acetaminophen-glucuronide; thiosulfate(2-); tetradecanoate (n-C14:0); L-tyrosine; uracil; Urea; Uridine; L-valine; Xanthine; xanthosine; aldehydo-D-xylose; Zinc.
Boundary reactions, cytosol, both ways: Produced biomass; 5,6-Dimethylbenzimidazole; Sulfur; Thiocarboxy-[ThiS protein].